Acarbose and validamycin biosynthesis - Roseateles sp. L2-2
KEGG pathway rog00525
Organism: Roseateles sp. L2-2 (Prokaryotes > Bacteria > Betaproteobacteria > Roseateles)
The steps and any description are KEGG's general ones. This genome's genes are matched to them by orthology.
Only part of this genome's gene assignments is listed here.
Class: Metabolism > Biosynthesis of other secondary metabolites

Reactions
  dTDP-glucose => dTDP-4-oxo-6-deoxy-D-glucose. dTDP-glucose <=> dTDP-4-oxo-6-deoxy-D-glucose + H2O (R06513, EC 4.2.1.46). Catalysed by dTDP-glucose 4,6-dehydratase: rfbB (ACQZ13_07455).
